One subsystem of Path2Models BMID000000142735, a genome-scale metabolic model of Chlamydia trachomatis L2b/Ams3: 5 reactions and 2 genes.
The model assigns no subsystems; reactions are grouped by the KEGG pathway of their KEGG reaction, so a group may be only a fragment of its pathway. Arrows are two-way because the pipeline did not curate directions.

reaction | equation | compartment | EC | gene rule | PMID
3'-Phospho-5'-adenylyl sulfate 3'-phosphohydrolase | H2O + 3'-phosphoadenosine-5'-phosphosulfate <=> adenosine 5'-phosphosulfate + phosphate | intracellular | 3.1.3.7 | L2BAMS3_00822 | -
ATP:adenylylsulfate 3'-phosphotransferase | H(+) + 3'-phosphoadenosine-5'-phosphosulfate + ADP <=> adenosine 5'-phosphosulfate + ATP | intracellular | 2.7.1.25 | L2BAMS3_00822 | -
hydrogen-sulfide:NADP+ oxidoreductase | 3 H2O + 3 NADP(+) + hydrogen sulfide <=> 3 H(+) + 3 NADPH + HSO(3)(-) | intracellular | 1.8.1.2, 1.8.2.2 | L2BAMS3_00453 | -
Hydrogen-sulfide:ferredoxin oxidoreductase | 8 H(+) + 3 reduced ferredoxin + HSO(3)(-) <=> 3 oxidized ferredoxin + 3 H2O + hydrogen sulfide | intracellular | 1.8.7.1 | L2BAMS3_00453 | -
hydrogen-sulfide:acceptor oxidoreductase | 3 H2O + hydrogen sulfide + an oxidized electron acceptor <=> 6 H(+) + AH2 + HSO(3)(-) | intracellular | 1.8.99.1 | L2BAMS3_00453 | -

Genes: L2BAMS3_00822, L2BAMS3_00453

Subsystem: Sulfur metabolism